Pathway: Microbial metabolism in diverse environments - Haematospirillum jordaniae
KEGG pathway hjo01120
Organism: Haematospirillum jordaniae (Prokaryotes > Bacteria > Alphaproteobacteria > Haematospirillum)
Projected from a reference pathway through KEGG orthologs, so not all of it need apply to this organism.
Class: Pathway map

[Pentose phosphate pathway, non-oxidative phase, fructose-6P => ribose-5P (module M00007, complete in this genome)]
Step 1: D-Fructose 6-phosphate + D-Glyceraldehyde 3-phosphate <=> D-Erythrose 4-phosphate + D-Xylulose 5-phosphate (R01067, EC 2.2.1.1). Catalysed by transketolase: AY555_09300.
Step 2: D-Erythrose 4-phosphate + D-Fructose 6-phosphate <=> Sedoheptulose 7-phosphate + D-Glyceraldehyde 3-phosphate. Sedoheptulose 7-phosphate + D-Glyceraldehyde 3-phosphate <=> D-Erythrose 4-phosphate + D-Fructose 6-phosphate (R08575, EC 2.2.1.2). Catalysed by transaldolase: AY555_04805.
Step 3: Sedoheptulose 7-phosphate + D-Glyceraldehyde 3-phosphate <=> D-Ribose 5-phosphate + D-Xylulose 5-phosphate (R01641, EC 2.2.1.1). Catalysed by transketolase: AY555_09300.
Step 4: D-Xylulose 5-phosphate <=> D-Ribulose 5-phosphate. D-Ribulose 5-phosphate <=> D-Xylulose 5-phosphate (R01529, EC 5.1.3.1). Catalysed by ribulose-phosphate 3-epimerase: AY555_09290.
Step 5: D-Ribulose 5-phosphate <=> D-Ribose 5-phosphate. D-Ribose 5-phosphate <=> D-Ribulose 5-phosphate (R01056, EC 5.3.1.6). Catalysed by ribose 5-phosphate isomerase B: AY555_08145.

[Entner-Doudoroff pathway, glucose-6P => glyceraldehyde-3P + pyruvate (module M00008, complete in this genome)]
Step 1: beta-D-Glucose 6-phosphate <=> D-Glucono-1,5-lactone 6-phosphate. beta-D-Glucose 6-phosphate + NADP+ <=> D-Glucono-1,5-lactone 6-phosphate + NADPH + H+ (R02736, EC 1.1.1.363, 1.1.1.49). Catalysed by glucose-6-phosphate 1-dehydrogenase: AY555_11200.
Step 2: D-Glucono-1,5-lactone 6-phosphate <=> 6-Phospho-D-gluconate. D-Glucono-1,5-lactone 6-phosphate + H2O <=> 6-Phospho-D-gluconate (R02035, EC 3.1.1.31). Catalysed by 6-phosphogluconolactonase: AY555_11195.
Step 3: 6-Phospho-D-gluconate <=> 2-Dehydro-3-deoxy-6-phospho-D-gluconate. 6-Phospho-D-gluconate <=> 2-Dehydro-3-deoxy-6-phospho-D-gluconate + H2O (R02036, EC 4.2.1.12). Catalysed by phosphogluconate dehydratase: AY555_11190.
Step 4: 2-Dehydro-3-deoxy-6-phospho-D-gluconate <=> D-Glyceraldehyde 3-phosphate + Pyruvate (R05605, EC 4.1.2.14). Catalysed by 2-dehydro-3-deoxyphosphogluconate aldolase / (4S)-4-hydroxy-2-oxoglutarate aldolase: AY555_11205.

[Phosphate acetyltransferase-acetate kinase pathway, acetyl-CoA => acetate (module M00579, complete in this genome)]
Step 1: Acetyl-CoA <=> Acetyl phosphate. Acetyl-CoA + Orthophosphate <=> CoA + Acetyl phosphate (R00230, EC 2.3.1.8). Catalysed by phosphate acetyltransferase: AY555_07190; phosphate acetyltransferase: AY555_00395.
Step 2: Acetyl phosphate <=> Acetate. ATP + Acetate <=> ADP + Acetyl phosphate (R00315, EC 2.7.2.1). Catalysed by acetate kinase: AY555_07185.

[CAM (Crassulacean acid metabolism), light (module M00169, complete in this genome)]
Step 1: (S)-Malate <=> Pyruvate + CO2. (S)-Malate + NADP+ <=> Pyruvate + CO2 + NADPH + H+ (R00216, EC 1.1.1.40). Catalysed by malate dehydrogenase (oxaloacetate-decarboxylating)(NADP+): AY555_04230, AY555_08990.
Step 2: Pyruvate <=> Phosphoenolpyruvate. ATP + Pyruvate + Orthophosphate <=> AMP + Phosphoenolpyruvate + Diphosphate (R00206, EC 2.7.9.1). Catalysed by pyruvate, orthophosphate dikinase: AY555_09715.

[Reductive pentose phosphate cycle (Calvin cycle) (module M00165, partly present)]
Step 1: CO2 + D-Ribulose 1,5-bisphosphate <=> 3-Phospho-D-glycerate. Reaction R00024. No gene is listed for this step.
Step 2: 3-Phospho-D-glycerate <=> 3-Phospho-D-glyceroyl phosphate. ATP + 3-Phospho-D-glycerate <=> ADP + 3-Phospho-D-glyceroyl phosphate (R01512, EC 2.7.2.3). Catalysed by phosphoglycerate kinase: pgk (AY555_02070).
Step 3: 3-Phospho-D-glyceroyl phosphate <=> D-Glyceraldehyde 3-phosphate. D-Glyceraldehyde 3-phosphate + Orthophosphate + NAD+ <=> 3-Phospho-D-glyceroyl phosphate + NADH + H+ (R01061, EC 1.2.1.12). Catalysed by glyceraldehyde 3-phosphate dehydrogenase (phosphorylating): gapA (AY555_02065).
Step 4: D-Glyceraldehyde 3-phosphate <=> Glycerone phosphate (R01015, EC 5.3.1.1). Catalysed by triosephosphate isomerase (TIM): AY555_08880.
Step 5: D-Glyceraldehyde 3-phosphate + Glycerone phosphate <=> D-Fructose 1,6-bisphosphate. D-Fructose 1,6-bisphosphate <=> Glycerone phosphate + D-Glyceraldehyde 3-phosphate (R01068, EC 4.1.2.13). Catalysed by fructose-bisphosphate aldolase, class II: AY555_09295.
Step 6: D-Fructose 1,6-bisphosphate <=> D-Fructose 6-phosphate. D-Fructose 1,6-bisphosphate + H2O <=> D-Fructose 6-phosphate + Orthophosphate (R00762, EC 3.1.3.11). Catalysed by fructose-1,6-bisphosphatase II / sedoheptulose-1,7-bisphosphatase: glpX (AY555_09470).
Step 7: D-Fructose 6-phosphate + D-Glyceraldehyde 3-phosphate <=> D-Erythrose 4-phosphate + D-Xylulose 5-phosphate. Reaction R01067 (AY555_09300), as in step 1 of module M00007.
Step 8: D-Erythrose 4-phosphate + Glycerone phosphate <=> Sedoheptulose 1,7-bisphosphate. Sedoheptulose 1,7-bisphosphate <=> Glycerone phosphate + D-Erythrose 4-phosphate (R01829, EC 4.1.2.13). Catalysed by fructose-bisphosphate aldolase, class II: AY555_09295.
Step 9: From the product of step 7: D-Erythrose 4-phosphate + D-Fructose 6-phosphate <=> Sedoheptulose 7-phosphate + D-Glyceraldehyde 3-phosphate. Reaction R08575 (AY555_04805), as in step 2 of module M00007.
Step 10: From the product of step 8: Sedoheptulose 1,7-bisphosphate <=> Sedoheptulose 7-phosphate. Sedoheptulose 1,7-bisphosphate + H2O <=> Sedoheptulose 7-phosphate + Orthophosphate (R01845, EC 3.1.3.11, 3.1.3.37). Catalysed by fructose-1,6-bisphosphatase II / sedoheptulose-1,7-bisphosphatase: glpX.
Step 11: Sedoheptulose 7-phosphate + D-Glyceraldehyde 3-phosphate <=> D-Ribose 5-phosphate + D-Xylulose 5-phosphate. Reaction R01641 (AY555_09300), as in step 3 of module M00007.
Step 12: D-Ribose 5-phosphate <=> D-Ribulose 5-phosphate. Reaction R01056 (AY555_08145), as in step 5 of module M00007.
Step 13: From the product of step 11: D-Xylulose 5-phosphate <=> D-Ribulose 5-phosphate. Reaction R01529 (AY555_09290), as in step 4 of module M00007.
Step 14: D-Ribulose 5-phosphate <=> D-Ribulose 1,5-bisphosphate. Reaction R01523. No gene is listed for this step.

[Pentose phosphate pathway (Pentose phosphate cycle) (module M00004, partly present)]
Step 1: beta-D-Glucose 6-phosphate <=> D-Glucono-1,5-lactone 6-phosphate. Reaction R02736 (AY555_11200), as in step 1 of module M00008. Alternatively: beta-D-Glucose 6-phosphate + NAD+ <=> D-Glucono-1,5-lactone 6-phosphate + NADH + H+ (R10907, EC 1.1.1.363). Catalysed by glucose-6-phosphate 1-dehydrogenase: AY555_11200.
Step 2: D-Glucono-1,5-lactone 6-phosphate <=> 6-Phospho-D-gluconate. Reaction R02035 (AY555_11195), as in step 2 of module M00008.
Step 3: 6-Phospho-D-gluconate <=> D-Ribulose 5-phosphate. Reaction R01528 or R10221. No gene is listed for this step.
Step 4: D-Ribulose 5-phosphate <=> D-Xylulose 5-phosphate. Reaction R01529 (AY555_09290), as in step 4 of module M00007.
Step 5: From the product of step 3: D-Ribulose 5-phosphate <=> D-Ribose 5-phosphate. Reaction R01056 (AY555_08145), as in step 5 of module M00007.
Step 6: D-Ribose 5-phosphate + D-Xylulose 5-phosphate <=> Sedoheptulose 7-phosphate + D-Glyceraldehyde 3-phosphate. Reaction R01641 (AY555_09300), as in step 3 of module M00007.
Step 7: Sedoheptulose 7-phosphate + D-Glyceraldehyde 3-phosphate <=> D-Erythrose 4-phosphate + D-Fructose 6-phosphate. Reaction R08575 (AY555_04805), as in step 2 of module M00007.
Step 8: D-Erythrose 4-phosphate + D-Xylulose 5-phosphate <=> D-Fructose 6-phosphate + D-Glyceraldehyde 3-phosphate. Reaction R01067 (AY555_09300), as in step 1 of module M00007.
Step 9: D-Fructose 6-phosphate <=> alpha-D-Glucose 6-phosphate. alpha-D-Glucose 6-phosphate <=> D-Fructose 6-phosphate (R13199, EC 5.3.1.9). Catalysed by glucose-6-phosphate isomerase: pgi (AY555_05360).
Step 10: alpha-D-Glucose 6-phosphate <=> beta-D-Glucose 6-phosphate (R02739, EC 5.3.1.9). Catalysed by glucose-6-phosphate isomerase: pgi.

[Reductive citrate cycle (Arnon-Buchanan cycle) (module M00173, partly present)]
Step 1: Acetyl-CoA <=> Pyruvate. Reaction R01196 or R10866. No gene is listed for this step.
Step 2: Pyruvate <=> Phosphoenolpyruvate. Reaction R00206 (AY555_09715), as in step 2 of module M00169.
Step 3: Phosphoenolpyruvate <=> Oxaloacetate. Reaction R00345. No gene is listed for this step.
Step 4: Oxaloacetate <=> (S)-Malate. (S)-Malate + NAD+ <=> Oxaloacetate + NADH + H+ (R00342, EC 1.1.1.37). Catalysed by malate dehydrogenase: AY555_04755.
Step 5: (S)-Malate <=> Fumarate. (S)-Malate <=> Fumarate + H2O (R01082, EC 4.2.1.2). Catalysed by fumarate hydratase, class I: AY555_05700.
Step 6: Fumarate <=> Succinate. Quinone + Succinate <=> Hydroquinone + Fumarate (R02164, EC 1.3.5.1). Catalysed by succinate dehydrogenase flavoprotein subunit: AY555_09455; succinate dehydrogenase iron-sulfur subunit: AY555_09460; succinate dehydrogenase cytochrome b subunit: AY555_09445; succinate dehydrogenase membrane anchor subunit: AY555_09450.
Step 7: Succinate <=> Succinyl-CoA. ATP + Succinate + CoA <=> ADP + Orthophosphate + Succinyl-CoA (R00405, EC 6.2.1.5). Catalysed by succinyl-CoA synthetase alpha subunit: AY555_04765; succinyl-CoA synthetase beta subunit: sucC (AY555_04760).
Step 8: Succinyl-CoA <=> 2-Oxoglutarate. Reaction R01197. No gene is listed for this step.
Step 9: 2-Oxoglutarate <=> Isocitrate. Isocitrate + NADP+ <=> 2-Oxoglutarate + CO2 + NADPH + H+ (R00267, EC 1.1.1.42). Catalysed by isocitrate dehydrogenase: AY555_01455.
Step 10: Isocitrate <=> cis-Aconitate. Isocitrate <=> cis-Aconitate + H2O (R01900, EC 4.2.1.3). Catalysed by aconitate hydratase A / 2-methylisocitrate dehydratase: AY555_04600.
Step 11: cis-Aconitate <=> Citrate. Citrate <=> cis-Aconitate + H2O (R01325, EC 4.2.1.3). Catalysed by aconitate hydratase A / 2-methylisocitrate dehydratase: AY555_04600.
Step 12: Citrate <=> (3S)-Citryl-CoA. Reaction R01322. No gene is listed for this step.
Step 13: (3S)-Citryl-CoA <=> Oxaloacetate + Acetyl-CoA. Reaction R00354. No gene is listed for this step.

[Ethylmalonyl pathway (module M00373, partly present)]
Step 1: Acetyl-CoA <=> Acetoacetyl-CoA. 2 Acetyl-CoA <=> CoA + Acetoacetyl-CoA (R00238, EC 2.3.1.16, 2.3.1.9). Catalysed by acetyl-CoA C-acetyltransferase: AY555_00765, AY555_01250, AY555_01905; acetyl-CoA acyltransferase: AY555_07145.
Step 2: Acetoacetyl-CoA <=> (R)-3-Hydroxybutanoyl-CoA. (R)-3-Hydroxybutanoyl-CoA + NADP+ <=> Acetoacetyl-CoA + NADPH + H+ (R01977, EC 1.1.1.36). Catalysed by acetoacetyl-CoA reductase: AY555_01910.
Step 3: (R)-3-Hydroxybutanoyl-CoA <=> Crotonoyl-CoA. (R)-3-Hydroxybutanoyl-CoA <=> Crotonoyl-CoA + H2O (R03027, EC 4.2.1.55). Catalysed by 3-hydroxybutyryl-CoA dehydratase: AY555_01840.
Step 4: Crotonoyl-CoA <=> (2S)-Ethylmalonyl-CoA. Reaction R09291. No gene is listed for this step.
Step 5: (2S)-Ethylmalonyl-CoA <=> (2R)-Ethylmalonyl-CoA (R09979, EC 5.1.99.1). Catalysed by methylmalonyl-CoA/ethylmalonyl-CoA epimerase: AY555_08675.
Step 6: (2R)-Ethylmalonyl-CoA <=> (2S)-Methylsuccinyl-CoA. Reaction R09292. No gene is listed for this step.
Step 7: (2S)-Methylsuccinyl-CoA <=> 2-Methylfumaryl-CoA. Reaction R09293. No gene is listed for this step.
Step 8: 2-Methylfumaryl-CoA <=> L-erythro-3-Methylmalyl-CoA. Reaction R05076. No gene is listed for this step.
Step 9: L-erythro-3-Methylmalyl-CoA <=> Propanoyl-CoA + Glyoxylate. Reaction R00934. No gene is listed for this step.
Step 10: Glyoxylate <=> L-Malyl-CoA. Reaction R00473. No gene is listed for this step.
Step 11: L-Malyl-CoA <=> (S)-Malate. Reaction R10612. No gene is listed for this step.
Step 12: From the product of step 9: Propanoyl-CoA <=> (S)-Methylmalonyl-CoA. ATP + Propanoyl-CoA + HCO3- <=> ADP + Orthophosphate + (S)-Methylmalonyl-CoA (R01859, EC 6.4.1.3). Catalysed by propionyl-CoA carboxylase alpha subunit: AY555_08995; propionyl-CoA carboxylase beta subunit: AY555_09000.
Step 13: (S)-Methylmalonyl-CoA <=> (R)-Methylmalonyl-CoA. (R)-Methylmalonyl-CoA <=> (S)-Methylmalonyl-CoA (R02765, EC 5.1.99.1). Catalysed by methylmalonyl-CoA/ethylmalonyl-CoA epimerase: AY555_08675.
Step 14: (R)-Methylmalonyl-CoA <=> Succinyl-CoA (R00833, EC 5.4.99.2). Catalysed by methylmalonyl-CoA mutase: AY555_07355, AY555_07360.

[Further reactions]
* Acetyl-CoA <=> Malonyl-CoA. ATP + Acetyl-CoA + HCO3- <=> ADP + Orthophosphate + Malonyl-CoA (R00742, EC 6.4.1.2). Catalysed by acetyl-CoA carboxylase, biotin carboxylase subunit: AY555_09235; acetyl-CoA carboxylase carboxyl transferase subunit alpha: AY555_01730; acetyl-CoA carboxylase carboxyl transferase subunit beta: AY555_01380; acetyl-CoA carboxylase biotin carboxyl carrier protein: AY555_09230.
* 3-Hydroxypropionyl-CoA <=> Propenoyl-CoA. 3-Hydroxypropionyl-CoA <=> Propenoyl-CoA + H2O (R03045, EC 4.2.1.17). Catalysed by enoyl-CoA hydratase: AY555_04425.
* Crotonoyl-CoA <=> (S)-3-Hydroxybutanoyl-CoA. (S)-3-Hydroxybutanoyl-CoA <=> Crotonoyl-CoA + H2O (R03026, EC 4.2.1.17). Catalysed by enoyl-CoA hydratase: AY555_04425.
* (S)-3-Hydroxybutanoyl-CoA <=> Acetoacetyl-CoA. (S)-3-Hydroxybutanoyl-CoA + NAD+ <=> Acetoacetyl-CoA + NADH + H+ (R01975, EC 1.1.1.35). Catalysed by 3-hydroxyacyl-CoA dehydrogenase: AY555_07140.
* Oxaloacetate + Acetyl-CoA <=> Citrate. Citrate + CoA <=> Acetyl-CoA + H2O + Oxaloacetate (R00351, EC 2.3.3.1). Catalysed by citrate synthase: gltA (AY555_08945).
* Isocitrate <=> Oxalosuccinate. Isocitrate + NADP+ <=> Oxalosuccinate + NADPH + H+ (R01899, EC 1.1.1.42). Catalysed by isocitrate dehydrogenase: AY555_01455.
* Oxalosuccinate <=> 2-Oxoglutarate. Oxalosuccinate <=> 2-Oxoglutarate + CO2 (R00268, EC 1.1.1.42). Catalysed by isocitrate dehydrogenase: AY555_01455.
* 2-Oxoglutarate <=> L-Glutamate. L-Glutamate + NADP+ + H2O <=> 2-Oxoglutarate + Ammonia + NADPH + H+ (R00248, EC 1.4.1.13). Catalysed by glutamate synthase (NADPH) large chain: AY555_03910; glutamate synthase (NADPH) small chain: AY555_03905.
* 5-Oxopentanoate <=> Glutarate. 5-Oxopentanoate + NAD+ + H2O <=> Glutarate + NADH + H+ (R02401, EC 1.2.1.20). Catalysed by succinate-semialdehyde dehydrogenase / glutarate-semialdehyde dehydrogenase: gabD (AY555_10385).
* Glycine <=> L-Serine. 5,10-Methylenetetrahydrofolate + Glycine + H2O <=> Tetrahydrofolate + L-Serine (R00945, EC 2.1.2.1). Catalysed by glycine hydroxymethyltransferase: glyA (AY555_08150).
* Hydroxypyruvate <=> D-Glycerate. D-Glycerate + NAD+ <=> Hydroxypyruvate + NADH + H+ (R01388, EC 1.1.1.26, 1.1.1.81). Catalysed by glyoxylate reductase: AY555_03985; glyoxylate/hydroxypyruvate reductase: AY555_06020.
* 2-Phospho-D-glycerate <=> Phosphoenolpyruvate. 2-Phospho-D-glycerate <=> Phosphoenolpyruvate + H2O (R00658, EC 4.2.1.11). Catalysed by enolase 1/2/3: eno (AY555_08860).
* 5-Carboxy-2-pentenoyl-CoA <=> (3S)-3-Hydroxyadipyl-CoA. 5-Carboxy-2-pentenoyl-CoA + H2O <=> (3S)-3-Hydroxyadipyl-CoA (R06942, EC 4.2.1.17). Catalysed by enoyl-CoA hydratase: AY555_04425.
* (3S)-3-Hydroxyadipyl-CoA <=> 3-Oxoadipyl-CoA. (3S)-3-Hydroxyadipyl-CoA + NAD+ <=> 3-Oxoadipyl-CoA + NADH + H+ (R06941, EC 1.1.1.157). Catalysed by 3-hydroxybutyryl-CoA dehydrogenase: AY555_03545.
* 3-Oxoadipyl-CoA <=> Succinyl-CoA. Succinyl-CoA + Acetyl-CoA <=> CoA + 3-Oxoadipyl-CoA (R00829, EC 2.3.1.16). Catalysed by acetyl-CoA acyltransferase: AY555_07145.
* Acetate <=> Acetyl-CoA. ATP + Acetate + CoA <=> AMP + Diphosphate + Acetyl-CoA (R00235, EC 6.2.1.1). Catalysed by acetyl-CoA synthetase: AY555_03205.
* 10-Formyltetrahydrofolate <=> 5,10-Methenyltetrahydrofolate. 5,10-Methenyltetrahydrofolate + H2O <=> 10-Formyltetrahydrofolate + H+ (R01655, EC 3.5.4.9). Catalysed by methylenetetrahydrofolate dehydrogenase (NADP+) / methenyltetrahydrofolate cyclohydrolase: AY555_05425.
* 5,10-Methenyltetrahydrofolate <=> 5,10-Methylenetetrahydrofolate. 5,10-Methylenetetrahydrofolate + NADP+ <=> 5,10-Methenyltetrahydrofolate + NADPH (R01220, EC 1.5.1.5). Catalysed by methylenetetrahydrofolate dehydrogenase (NADP+) / methenyltetrahydrofolate cyclohydrolase: AY555_05425.
* 5,10-Methylenetetrahydrofolate <=> 5-Methyltetrahydrofolate. 5-Methyltetrahydrofolate + NAD+ <=> 5,10-Methylenetetrahydrofolate + NADH + H+ (R07168, EC 1.5.1.54). Catalysed by methylenetetrahydrofolate reductase (NADH): AY555_01170.
* (2R)-3-Sulfolactate <=> 3-Sulfopyruvate. (2R)-3-Sulfolactate + NAD+ <=> 3-Sulfopyruvate + NADH + H+ (R07136, EC 1.1.1.37). Catalysed by malate dehydrogenase: AY555_04755.
* L-Aspartate <=> 4-Phospho-L-aspartate. ATP + L-Aspartate <=> ADP + 4-Phospho-L-aspartate (R00480, EC 2.7.2.4). Catalysed by aspartate kinase: AY555_06810.
* 4-Phospho-L-aspartate <=> L-Aspartate 4-semialdehyde. L-Aspartate 4-semialdehyde + Orthophosphate + NADP+ <=> 4-Phospho-L-aspartate + NADPH + H+ (R02291, EC 1.2.1.11). Catalysed by aspartate-semialdehyde dehydrogenase: AY555_00795, AY555_02080.
* D-Fructose 6-phosphate <=> D-Fructose 1,6-bisphosphate. ATP + D-Fructose 6-phosphate <=> ADP + D-Fructose 1,6-bisphosphate (R00756, EC 2.7.1.11). Catalysed by ATP-dependent phosphofructokinase / diphosphate-dependent phosphofructokinase: AY555_07685.
* 3-(Methylthio)propanoyl-CoA <=> 3-(Methylthio)acryloyl-CoA. 3-(Methylthio)propanoyl-CoA + Acceptor <=> 3-(Methylthio)acryloyl-CoA + Reduced acceptor (R11130, EC 1.3.99.41). Catalysed by 3-(methylsulfanyl)propanoyl-CoA dehydrogenase: AY555_00475, AY555_07135.
* (Z)-But-2-ene-1,2,3-tricarboxylate <=> (2S,3R)-3-Hydroxybutane-1,2,3-tricarboxylate. (2S,3R)-3-Hydroxybutane-1,2,3-tricarboxylate <=> (Z)-But-2-ene-1,2,3-tricarboxylate + H2O (R04425, EC 4.2.1.99). Catalysed by aconitate hydratase A / 2-methylisocitrate dehydratase: AY555_04600.
* Glycolate <=> Glyoxylate. Glycolate + NADP+ <=> Glyoxylate + NADPH + H+ (R00465, EC 1.1.1.79). Catalysed by glyoxylate/hydroxypyruvate reductase: AY555_06020.
* Glycolate <=> Glyoxylate. Glycolate + NAD+ <=> Glyoxylate + NADH + H+ (R00717, EC 1.1.1.26). Catalysed by glyoxylate reductase: AY555_03985.
* Pyruvate <=> Phosphoenolpyruvate. ATP + Pyruvate <=> ADP + Phosphoenolpyruvate (R00200, EC 2.7.1.40). Catalysed by pyruvate kinase: AY555_09050.
* Pyruvate <=> Acetyl-CoA. Pyruvate + CoA + NAD+ <=> Acetyl-CoA + CO2 + NADH + H+ (R00209, EC 1.2.1.104). Catalysed by pyruvate dehydrogenase E1 component subunit alpha: AY555_08075; pyruvate dehydrogenase E1 component subunit beta: AY555_08080; dihydrolipoyl dehydrogenase: AY555_04780, AY555_08090; pyruvate dehydrogenase E2 component (dihydrolipoyllysine-residue acetyltransferase): AY555_08085.
* Pyruvate <=> Acetyl-CoA. Acetyl-CoA + Formate <=> CoA + Pyruvate (R00212, EC 2.3.1.54). Catalysed by formate C-acetyltransferase: AY555_00410.
* Succinate semialdehyde <=> Succinate. Succinate semialdehyde + NAD+ + H2O <=> Succinate + NADH + H+ (R00713, EC 1.2.1.16). Catalysed by succinate-semialdehyde dehydrogenase / glutarate-semialdehyde dehydrogenase: gabD.
* Succinate semialdehyde <=> Succinate. Succinate semialdehyde + NADP+ + H2O <=> Succinate + NADPH + H+ (R00714, EC 1.2.1.16, 1.2.1.79). Catalysed by succinate-semialdehyde dehydrogenase / glutarate-semialdehyde dehydrogenase: gabD.
* (S)-3-Hydroxybutanoyl-CoA <=> Acetoacetyl-CoA. (S)-3-Hydroxybutanoyl-CoA + NADP+ <=> Acetoacetyl-CoA + NADPH + H+ (R01976, EC 1.1.1.157). Catalysed by 3-hydroxybutyryl-CoA dehydrogenase: AY555_03545.
* L-Glutamate <=> L-Glutamine. 2 L-Glutamate + NADP+ <=> L-Glutamine + 2-Oxoglutarate + NADPH + H+ (R00114, EC 1.4.1.13). Catalysed by glutamate synthase (NADPH) large chain: AY555_03910; glutamate synthase (NADPH) small chain: AY555_03905.
* L-Glutamate <=> 2-Oxoglutarate. L-Glutamate + NAD+ + H2O <=> 2-Oxoglutarate + Ammonia + NADH + H+ (R00243, EC 1.4.1.2). Catalysed by glutamate dehydrogenase: AY555_03005.
* 2-Oxoglutarate <=> Succinyl-CoA. 2-Oxoglutarate + CoA + NAD+ <=> Succinyl-CoA + CO2 + NADH + H+ (R08549, EC 1.2.1.105). Catalysed by 2-oxoglutarate dehydrogenase E1 component: sucA (AY555_04770); dihydrolipoyl dehydrogenase: AY555_04780, AY555_08090; 2-oxoglutarate dehydrogenase E2 component (dihydrolipoamide succinyltransferase): AY555_04775.
* 4-Aminobutanoate <=> Succinate semialdehyde. 4-Aminobutanoate + Pyruvate <=> Succinate semialdehyde + L-Alanine (R10178, EC 2.6.1.96). Catalysed by 4-aminobutyrate---pyruvate transaminase: AY555_10380.
* L-Glutamate <=> L-Glutamyl-tRNA(Glu). tRNA(Glu) + L-Glutamate + ATP <=> L-Glutamyl-tRNA(Glu) + Diphosphate + AMP (R05578, EC 6.1.1.17). Catalysed by glutamyl-tRNA synthetase: AY555_07035, AY555_08940.
* L-Glutamyl-tRNA(Glu) <=> (S)-4-Amino-5-oxopentanoate. L-Glutamyl-tRNA(Glu) + NADPH + H+ <=> (S)-4-Amino-5-oxopentanoate + tRNA(Glu) + NADP+ (R04109, EC 1.2.1.70). Catalysed by glutamyl-tRNA reductase: AY555_06840.
* 5-Aminolevulinate <=> Porphobilinogen. 2 5-Aminolevulinate <=> Porphobilinogen + 2 H2O (R00036, EC 4.2.1.24). Catalysed by porphobilinogen synthase: AY555_08125.
* Porphobilinogen <=> Hydroxymethylbilane. 4 Porphobilinogen + H2O <=> Hydroxymethylbilane + 4 Ammonia (R00084, EC 2.5.1.61). Catalysed by hydroxymethylbilane synthase: AY555_02540.
* 3-Phospho-D-glycerate <=> 3-Phosphonooxypyruvate. 3-Phospho-D-glycerate + NAD+ <=> 3-Phosphonooxypyruvate + NADH + H+ (R01513, EC 1.1.1.95). Catalysed by D-3-phosphoglycerate dehydrogenase / 2-oxoglutarate reductase: AY555_07545.
* D-Fructose 6-phosphate <=> D-Fructose 1,6-bisphosphate. Diphosphate + D-Fructose 6-phosphate <=> Orthophosphate + D-Fructose 1,6-bisphosphate (R00764, EC 2.7.1.90). Catalysed by ATP-dependent phosphofructokinase / diphosphate-dependent phosphofructokinase: AY555_07685.
* D-Ribose 5-phosphate <=> 5-Phospho-alpha-D-ribose 1-diphosphate. ATP + D-Ribose 5-phosphate <=> AMP + 5-Phospho-alpha-D-ribose 1-diphosphate (R01049, EC 2.7.6.1). Catalysed by ribose-phosphate pyrophosphokinase: AY555_04885.
* Hydrogen sulfide + O-Acetyl-L-serine <=> Acetate + L-Cysteine. O-Acetyl-L-serine + Hydrogen sulfide <=> L-Cysteine + Acetate (R00897, EC 2.5.1.47). Catalysed by cysteine synthase: AY555_04080.
* L-Serine <=> 5,10-Methylenetetrahydromethanopterin. L-Serine + 5,6,7,8-Tetrahydromethanopterin <=> 5,10-Methylenetetrahydromethanopterin + Glycine + H2O (R09099, EC 2.1.2.1). Catalysed by glycine hydroxymethyltransferase: glyA.
* 2-Phospho-D-glycerate <=> 3-Phospho-D-glycerate (R01518, EC 5.4.2.12). Catalysed by 2,3-bisphosphoglycerate-independent phosphoglycerate mutase: AY555_03455.
* alpha-D-Glucose 6-phosphate <=> beta-D-Fructose 6-phosphate (R02740, EC 5.3.1.9). Catalysed by glucose-6-phosphate isomerase: pgi.
* 3-Fumarylpyruvate <=> Fumarate + Pyruvate. 3-Fumarylpyruvate + H2O <=> Fumarate + Pyruvate (R01085, EC 3.7.1.20). Catalysed by fumarylpyruvate hydrolase: AY555_03435.
* 4-Hydroxybenzoate <=> Phenol. 4-Hydroxybenzoate <=> Phenol + CO2 (R01238, EC 4.1.1.61). Catalysed by flavin prenyltransferase: AY555_07690.
* L-Aspartate 4-semialdehyde <=> (2S,4S)-4-Hydroxy-2,3,4,5-tetrahydrodipicolinate. L-Aspartate 4-semialdehyde + Pyruvate <=> (2S,4S)-4-Hydroxy-2,3,4,5-tetrahydrodipicolinate + H2O (R10147, EC 4.3.3.7). Catalysed by 4-hydroxy-tetrahydrodipicolinate synthase: AY555_08800.
* 3-Hydroxypimeloyl-CoA <=> 3-Oxopimeloyl-CoA. 3-Hydroxypimeloyl-CoA + NAD+ <=> 3-Oxopimeloyl-CoA + NADH + H+ (R05305, EC 1.1.1.35). Catalysed by 3-hydroxyacyl-CoA dehydrogenase: AY555_07140.
* 3-Oxopimeloyl-CoA <=> Glutaryl-CoA. 3-Oxopimeloyl-CoA + CoA <=> Glutaryl-CoA + Acetyl-CoA (R05586, EC 2.3.1.16). Catalysed by acetyl-CoA acyltransferase: AY555_07145.
* Ammonia <=> L-Glutamine. ATP + L-Glutamate + Ammonia <=> ADP + Orthophosphate + L-Glutamine (R00253, EC 6.3.1.2). Catalysed by glutamine synthetase: AY555_07265, glnA (AY555_11255).
* 3'-Phosphoadenylyl sulfate <=> Adenylyl sulfate. 3'-Phosphoadenylyl sulfate + H2O <=> Adenylyl sulfate + Orthophosphate (R00508, EC 3.1.3.7). Catalysed by 3'(2'), 5'-bisphosphate nucleotidase: AY555_00455.
* D-Glucose 1-phosphate <=> UDP-glucose. UTP + D-Glucose 1-phosphate <=> Diphosphate + UDP-glucose (R00289, EC 2.7.7.9). Catalysed by UTP--glucose-1-phosphate uridylyltransferase: AY555_00690.
* UDP-glucose <=> UDP-glucuronate. UDP-glucose + H2O + 2 NAD+ <=> UDP-glucuronate + 2 NADH + 2 H+ (R00286, EC 1.1.1.22). Catalysed by UDPglucose 6-dehydrogenase: AY555_00685, AY555_03340.
* O-Phospho-L-serine <=> L-Serine. O-Phospho-L-serine + H2O <=> L-Serine + Orthophosphate (R00582, EC 3.1.3.3). Catalysed by phosphoserine phosphatase: AY555_05925.
* D-Fructose 1-phosphate <=> Glycerone phosphate. D-Fructose 1-phosphate <=> Glycerone phosphate + D-Glyceraldehyde (R02568, EC 4.1.2.13). Catalysed by fructose-bisphosphate aldolase, class II: AY555_09295.
* beta-D-Glucose <=> beta-D-Glucose 6-phosphate. ATP + beta-D-Glucose <=> ADP + beta-D-Glucose 6-phosphate (R01600, EC 2.7.1.2). Catalysed by glucokinase: AY555_09940.
* alpha-D-Glucose <=> alpha-D-Glucose 6-phosphate. ATP + alpha-D-Glucose <=> ADP + alpha-D-Glucose 6-phosphate (R01786, EC 2.7.1.2). Catalysed by glucokinase: AY555_09940.
* D-Glucose 1-phosphate <=> alpha-D-Glucose 6-phosphate (R00959, EC 5.4.2.2). Catalysed by phosphoglucomutase: AY555_00680.
* Pyridoxamine <=> Pyridoxal. Pyridoxamine + H2O + Oxygen <=> Pyridoxal + Ammonia + Hydrogen peroxide (R01710, EC 1.4.3.5). Catalysed by pyridoxamine 5'-phosphate oxidase: AY555_05895.
* Pyridoxine <=> Pyridoxal. Pyridoxine + Oxygen <=> Pyridoxal + Hydrogen peroxide (R01711, EC 1.4.3.5). Catalysed by pyridoxamine 5'-phosphate oxidase: AY555_05895.
* L-Homoserine <=> O-Phospho-L-homoserine. ATP + L-Homoserine <=> ADP + O-Phospho-L-homoserine (R01771, EC 2.7.1.39). Catalysed by homoserine kinase type II: AY555_01805.
* O-Phospho-L-homoserine <=> L-Threonine. O-Phospho-L-homoserine + H2O <=> L-Threonine + Orthophosphate (R01466, EC 4.2.3.1). Catalysed by threonine synthase: AY555_02295.
* L-Threonine <=> Glycine. L-Threonine <=> Glycine + Acetaldehyde (R00751, EC 4.1.2.48). Catalysed by threonine aldolase: AY555_04270.
* L-Homoserine <=> L-Aspartate 4-semialdehyde. L-Homoserine + NAD+ <=> L-Aspartate 4-semialdehyde + NADH + H+ (R01773, EC 1.1.1.3). Catalysed by homoserine dehydrogenase: AY555_09475.
* L-Homoserine <=> L-Aspartate 4-semialdehyde. L-Homoserine + NADP+ <=> L-Aspartate 4-semialdehyde + NADPH + H+ (R01775, EC 1.1.1.3). Catalysed by homoserine dehydrogenase: AY555_09475.
* (S)-Lactate <=> Pyruvate. (S)-Lactate + NAD+ <=> Pyruvate + NADH + H+ (R00703, EC 1.1.1.27). Catalysed by L-lactate dehydrogenase: AY555_03580.
* N-Succinyl-LL-2,6-diaminoheptanedioate <=> LL-2,6-Diaminoheptanedioate. N-Succinyl-LL-2,6-diaminoheptanedioate + H2O <=> Succinate + LL-2,6-Diaminoheptanedioate (R02734, EC 3.5.1.18). Catalysed by succinyl-diaminopimelate desuccinylase: AY555_05175.
* LL-2,6-Diaminoheptanedioate <=> meso-2,6-Diaminoheptanedioate (R02735, EC 5.1.1.7). Catalysed by diaminopimelate epimerase: AY555_03610.
* meso-2,6-Diaminoheptanedioate <=> L-Lysine. meso-2,6-Diaminoheptanedioate <=> L-Lysine + CO2 (R00451, EC 4.1.1.20). Catalysed by diaminopimelate decarboxylase: AY555_03295.
* D-Allose 6-phosphate <=> D-Allulose 6-phosphate (R09030, EC 5.3.1.6). Catalysed by ribose 5-phosphate isomerase B: AY555_08145.
* 7-Methyl-3-oxo-6-octenoyl-CoA <=> 5-Methylhex-4-enoyl-CoA + Acetyl-CoA. 7-Methyl-3-oxo-6-octenoyl-CoA + CoA <=> 5-Methylhex-4-enoyl-CoA + Acetyl-CoA (R08091, EC 2.3.1.16). Catalysed by acetyl-CoA acyltransferase: AY555_07145.
* (2E)-5-Methylhexa-2,4-dienoyl-CoA <=> 3-Hydroxy-5-methylhex-4-enoyl-CoA. (2E)-5-Methylhexa-2,4-dienoyl-CoA + H2O <=> 3-Hydroxy-5-methylhex-4-enoyl-CoA (R08093, EC 4.2.1.17). Catalysed by enoyl-CoA hydratase: AY555_04425.
* 5-Methyl-3-oxo-4-hexenoyl-CoA <=> 3-Methylcrotonyl-CoA. 5-Methyl-3-oxo-4-hexenoyl-CoA + CoA <=> 3-Methylcrotonyl-CoA + Acetyl-CoA (R08095, EC 2.3.1.16). Catalysed by acetyl-CoA acyltransferase: AY555_07145.
* O-Phospho-L-serine <=> 3-Phosphonooxypyruvate. O-Phospho-L-serine + 2-Oxoglutarate <=> 3-Phosphonooxypyruvate + L-Glutamate (R04173, EC 2.6.1.52). Catalysed by phosphoserine aminotransferase: AY555_09200.
* 2,3,4,5-Tetrahydrodipicolinate <=> (2S,4S)-4-Hydroxy-2,3,4,5-tetrahydrodipicolinate. 2,3,4,5-Tetrahydrodipicolinate + NAD+ + H2O <=> (2S,4S)-4-Hydroxy-2,3,4,5-tetrahydrodipicolinate + NADH + H+ (R04198, EC 1.17.1.8). Catalysed by 4-hydroxy-tetrahydrodipicolinate reductase: AY555_03085.
* 2,3,4,5-Tetrahydrodipicolinate <=> (2S,4S)-4-Hydroxy-2,3,4,5-tetrahydrodipicolinate. 2,3,4,5-Tetrahydrodipicolinate + NADP+ + H2O <=> (2S,4S)-4-Hydroxy-2,3,4,5-tetrahydrodipicolinate + NADPH + H+ (R04199, EC 1.17.1.8). Catalysed by 4-hydroxy-tetrahydrodipicolinate reductase: AY555_03085.
* 2,3,4,5-Tetrahydrodipicolinate <=> N-Succinyl-2-L-amino-6-oxoheptanedioate. Succinyl-CoA + 2,3,4,5-Tetrahydrodipicolinate + H2O <=> CoA + N-Succinyl-2-L-amino-6-oxoheptanedioate (R04365, EC 2.3.1.117). Catalysed by 2,3,4,5-tetrahydropyridine-2,6-dicarboxylate N-succinyltransferase: AY555_05180.
* N-Succinyl-LL-2,6-diaminoheptanedioate <=> N-Succinyl-2-L-amino-6-oxoheptanedioate. N-Succinyl-LL-2,6-diaminoheptanedioate + 2-Oxoglutarate <=> N-Succinyl-2-L-amino-6-oxoheptanedioate + L-Glutamate (R04475, EC 2.6.1.17). Catalysed by acetylornithine/N-succinyldiaminopimelate aminotransferase: AY555_01950.
* Benzoylacetyl-CoA <=> Benzoyl-CoA. Benzoylacetyl-CoA + CoA <=> Benzoyl-CoA + Acetyl-CoA (R05506, EC 2.3.1.16). Catalysed by acetyl-CoA acyltransferase: AY555_07145.
* (R)-Lactate <=> Methylglyoxal. (R)-Lactate <=> Methylglyoxal + H2O (R09796, EC 4.2.1.130). Catalysed by D-lactate dehydratase / protein deglycase: AY555_09080.
* 3,24-Dioxocholest-4-en-26-oyl-CoA <=> 3-Oxochol-4-en-24-oyl-CoA. 3,24-Dioxocholest-4-en-26-oyl-CoA + CoA <=> 3-Oxochol-4-en-24-oyl-CoA + Propanoyl-CoA (R13467, EC 2.3.1.16). Catalysed by acetyl-CoA acyltransferase: AY555_07145.
* 3,22-Dioxochol-4-en-24-oyl-CoA <=> 3-Oxopregnene-20-carboxyl-CoA. 3,22-Dioxochol-4-en-24-oyl-CoA + CoA <=> 3-Oxopregnene-20-carboxyl-CoA + Acetyl-CoA (R13471, EC 2.3.1.16). Catalysed by acetyl-CoA acyltransferase: AY555_07145.
* 3-[(3aS,4S,5R,7aS)-5-Hydroxy-7a-methyl-1-oxooctahydro-1H-inden-4-yl]-3-oxopropanoyl-CoA <=> (3aS,4S,5R,7aS)-5-Hydroxy-7a-methyl-1-oxooctahydro-1H-indene-4-carboxyl-CoA + Acetyl-CoA. 3-[(3aS,4S,5R,7aS)-5-Hydroxy-7a-methyl-1-oxooctahydro-1H-inden-4-yl]-3-oxopropanoyl-CoA + CoA <=> (3aS,4S,5R,7aS)-5-Hydroxy-7a-methyl-1-oxooctahydro-1H-indene-4-carboxyl-CoA + Acetyl-CoA (R13479, EC 2.3.1.16). Catalysed by acetyl-CoA acyltransferase: AY555_07145.
* 9-Carboxy-6-methyl-3,7-dioxononanoyl-CoA <=> 7-Carboxy-4-methyl-5-oxoheptanoyl-CoA. 9-Carboxy-6-methyl-3,7-dioxononanoyl-CoA + CoA <=> 7-Carboxy-4-methyl-5-oxoheptanoyl-CoA + Acetyl-CoA (R13483, EC 2.3.1.16). Catalysed by acetyl-CoA acyltransferase: AY555_07145.

[Other genes on the map]
* AY555_06240: 2Fe-2S ferredoxin [K04755]
* AY555_05675: 3-keto-5-aminohexanoate cleavage protein [K27848; EC 2.3.1.318]

[Modules complete in this genome]
* Pentose phosphate pathway, non-oxidative phase, fructose-6P => ribose-5P (M00007)
* Entner-Doudoroff pathway, glucose-6P => glyceraldehyde-3P + pyruvate (M00008)
* Phosphate acetyltransferase-acetate kinase pathway, acetyl-CoA => acetate (M00579)
* CAM (Crassulacean acid metabolism), light (M00169)
